Pyruvate metabolism in an organism or community that the file does not name
Subsystem of LrGG_Model (egreen18/LrGG_GEM), a genome-scale metabolic model of an organism or community that the file does not name. It holds 9 reactions and 12 genes.
The model file names no subsystems; reactions are grouped by the subsystem or pathway that their identifiers have in BiGG, VMH, KEGG or MetaCyc, so a group may be only a fragment of its pathway.

1. Acetaldehyde dehydrogenase (acetylating), EC 1.2.1.10
   NAD+ + CoA + Acetaldehyde ⇌ H+ + NADH + Acetyl-CoA  (cytosol)
   Genes: lcl_NC_013198_1_prot_WP_005685508_1_740 or lcl_NC_013198_1_prot_WP_014569919_1_2076
   Note: BioCyc: META:ACETALD-DEHYDROG-RXN
MetaNetX (MNX) Equation: MNXR353
KEGG Reaction: R00228
RHEA: 23288;23289;23290;23291
UniPathway Reaction: UCR00228;UER00798

2. Phosphotransacetylase, EC 2.3.1.8
   Phosphate + Acetyl-CoA ⇌ CoA + Acetyl phosphate  (cytosol)
   Genes: lcl_NC_013198_1_prot_WP_005684559_1_916
   Note: BioCyc: META:PHOSACETYLTRANS-RXN
BioPath Reaction: RXN01329
MetaNetX (MNX) Equation: MNXR4502
KEGG Reaction: R00230
RHEA: 19521;19522;19523;19524
UniPathway Reaction: UCR00230;UER00459

3. Acetate kinase, EC 2.7.2.15
   ATP + Acetate ⇌ ADP + Acetyl phosphate  (cytosol)
   Genes: lcl_NC_013198_1_prot_WP_005688033_1_195 or lcl_NC_013198_1_prot_WP_005692564_1_2129
   Note: BioCyc: META:ACETATEKIN-RXN
BioPath Reaction: RXN00036
MetaNetX (MNX) Equation: MNXR390
KEGG Reaction: R00315
RHEA: 11352;11353;11354;11355
UniPathway Reaction: UCR00315;UER00458

4. Aldose reductase (acetol)
   H+ + NADPH + Acetol → (S)-Propane-1,2-diol + NADP+  (cytosol)
   Note: MetaNetX (MNX) Equation: MNXR684

5. D-lactate dehydrogenase, EC 1.1.1.28
   NAD+ + D-Lactate ⇌ H+ + NADH + Pyruvate  (cytosol)
   Genes: lcl_NC_013198_1_prot_WP_005687409_1_161
   Note: BioCyc: META:DLACTDEHYDROGNAD-RXN
BioPath Reaction: RXN00296
MetaNetX (MNX) Equation: MNXR3212
RHEA: 16369;16370;16371;16372
KEGG Reaction: R00704

6. Pyruvate formate lyase, EC 2.3.1.54
   CoA + Pyruvate → Acetyl-CoA + Formate  (cytosol)
   Genes: lcl_NC_013198_1_prot_WP_005687526_1_1382 or lcl_NC_013198_1_prot_WP_005687528_1_1381 or (lcl_NC_013198_1_prot_WP_005687526_1_1382 and lcl_NC_013198_1_prot_WP_005687528_1_1381)
   Note: BioCyc: META:PYRUVFORMLY-RXN
BioPath Reaction: RXN01365
MetaNetX (MNX) Equation: MNXR4175
KEGG Reaction: R00212
RHEA: 11844;11845;11846;11847
UniPathway Reaction: UCR00212;UER00891

7. Pyruvate Oxidase (2)
   Phosphate + H2O + 1.5 O2 + H+ + Pyruvate → 2 Hydrogen peroxide + CO2 + Acetyl phosphate  (cytosol)
   Genes: lcl_NC_013198_1_prot_WP_014569142_1_514
   Note: MetaNetX (MNX) Equation: MNXR69769

8. Sodium transport out via ABC system, EC 3.6.3.15, 3.6.3.7
   ATP [cytosol] + H2O [cytosol] + Sodium [cytosol] → ADP [cytosol] + Phosphate [cytosol] + H+ [cytosol] + Sodium [extracellular space]
   Genes: lcl_NC_013198_1_prot_WP_015764861_1_576

9. Oxaloacetate decarboxylase, EC 4.1.1.3
   H+ + Oxaloacetate → Pyruvate + CO2  (cytosol)
   Genes: lcl_NC_013198_1_prot_WP_005686017_1_1875 or lcl_NC_013198_1_prot_WP_005686032_1_1868 or (lcl_NC_013198_1_prot_WP_005686017_1_1875 and lcl_NC_013198_1_prot_WP_005686032_1_1868)
   Note: RHEA: 15641;15642;15643;15644
BioCyc: META:OXALODECARB-RXN
MetaNetX (MNX) Equation: MNXR3932
KEGG Reaction: R00217;R00219